357276.0 (lanl/friendlyNets): Pentose and glucuronate interconversions
Organism: Phocaeicola dorei
17 reactions and 17 genes.
The model file names no subsystems; reactions are grouped by the subsystem or pathway that their identifiers have in BiGG, VMH, KEGG or MetaCyc, so a group may be only a fragment of its pathway.

1. UDP-glucose:NAD+ 6-oxidoreductase (rxn00211_c0), EC 1.1.1.22
   H2O + 2 NAD + UDP-glucose <=> UDPglucuronate + 2 NADH + 3 H+  (cytosol)
   Genes: WP_008652760.1 or GKD17_RS10865 or WP_202190787.1

2. ATP:D-ribulose 5-phosphotransferase (rxn01114_c0), EC 2.7.1.16, 2.7.1.47
   D-Ribulose + ATP => ADP + H+ + D-Ribulose5-phosphate  (cytosol)
   Genes: GKD17_RS04985

3. 5-Dehydro-4-deoxy-D-glucuronate ketol-isomerase (rxn03043_c0), EC 5.3.1.17
   5-Dehydro-4-deoxy-D-glucuronate <=> 2,5-Diketo-3-deoxy-D-gluconate  (cytosol)
   Genes: kduI or kduI

4. 2-Dehydro-3-deoxy-D-gluconate:NAD+ 5-oxidoreductase (rxn01124_c0), EC 1.1.1.125, 1.1.1.127
   2-keto-3-deoxygluconate + NAD <=> NADH + H+ + 2,5-Diketo-3-deoxy-D-gluconate  (cytosol)
   Genes: GKD17_RS22420

5. L-Arabinose aldose-ketose-isomerase (rxn01292_c0), EC 5.3.1.4
   L-Arabinose <=> L-Ribulose  (cytosol)
   Genes: araA

6. ATP:L-ribulose 5-phosphotransferase (rxn01763_c0), EC 2.7.1.16
   ATP + L-Ribulose => ADP + H+ + L-ribulose-5-phosphate  (cytosol)
   Genes: GKD17_RS04985

7. L-ribulose-5-phosphate 4-epimerase (rxn04082_c0), EC 5.1.3.4
   L-ribulose-5-phosphate <=> D-Xylulose5-phosphate  (cytosol)
   Genes: WP_008652817.1

8. D-xylose aldose-ketose-isomerase (rxn01044_c0), EC 5.3.1.5
   Xylose <=> D-Lyxulose  (cytosol)
   Genes: xylA

9. ATP:D-xylulose 5-phosphotransferase (rxn01199_c0), EC 2.7.1.17
   D-Lyxulose + ATP => D-Xylulose5-phosphate + ADP + H+  (cytosol)
   Genes: WP_117595948.1

10. D-Galacturonate aldose-ketose-isomerase (rxn01457_c0), EC 5.3.1.12
   D-Galacturonate <=> D-Tagaturonate  (cytosol)
   Genes: WP_117682171.1

11. D-Altronate:NAD+ 3-oxidoreductase (rxn01857_c0), EC 1.1.1.58
   D-Altronate + NAD <=> NADH + H+ + D-Tagaturonate  (cytosol)
   Genes: GKD17_RS10625

12. D-Galacturonate aldose-ketose-isomerase (rxn15293_c0), EC 5.3.1.12
   galacturonate <=> D-Tagaturonate  (cytosol)
   Genes: WP_117682171.1

13. ATP:L-xylulose 1-phosphotransferase (rxn01390_c0), EC 2.7.1.5
   L-Lyxulose + ATP => L-Xylulose 1-phosphate + ADP + H+  (cytosol)
   Genes: rhaB

14. D-altronate hydro-lyase (2-dehydro-3-deoxy-D-gluconate-forming) (rxn01122_c0), EC 4.2.1.7
   D-Altronate => H2O + 2-keto-3-deoxygluconate  (cytosol)
   Genes: GKD17_RS10510

15. D-mannonate hydro-lyase (rxn03885_c0), EC 4.2.1.8
   D-Mannonate => H2O + 2-keto-3-deoxygluconate  (cytosol)
   Genes: WP_087338218.1 or WP_007847698.1

16. L-lyxose aldose-ketose-isomerase (rxn01394_c0), EC 5.3.1.-
   L-Lyxulose <=> L-Lyxose  (cytosol)
   Genes: GKD17_RS19095

17. D-glucuronate aldose-ketose-isomerase (rxn01080_c0), EC 5.3.1.12
   Glucuronate <=> D-Fructuronate  (cytosol)
   Genes: WP_117682171.1

Genes: WP_008652760.1, GKD17_RS10865, WP_202190787.1, WP_117595948.1, WP_008652817.1, GKD17_RS04985, kduI, araA, xylA, GKD17_RS22420, WP_117682171.1, GKD17_RS10625, rhaB, GKD17_RS10510, WP_087338218.1, WP_007847698.1, GKD17_RS19095